# Cardiolipin Biosynthesis CL(10:0/12:0/18:0/24:1(9Z)) (SMP0003058, PW003856)

Organism: Saccharomyces cerevisiae
Category: Metabolite Pathway / Metabolic

## Description
The biosynthesis of cardiolipin (CL) begins in the endoplasmic reticulum. Glycerone phosphate interacts with an NADPH resulting in the release of NADP and glycerol 3-phosphate. Glycerol 3-phosphate reacts with glycerol-3-phosphate O-acyltransferase resulting in the release of 1-acyl-sn-glycerol 3-phosphate (lysophosphatidic acid or LysoPA). The resulting compound reacts with an acyl-CoA via lysophosphatidate acyltransferase, resulting in the release of a phosphatidic acid (PA or 1,2-diacyl-sn-glycerol 3-phosphate). Phosphatidic acid is transported to the mitochondrial outer membrane. Once in, it gets transported into the mitochondrial inner membrane. The phosphatidic acid reacts with cytidine triphosphate through a phosphatidate cytidyltransferase resulting in the release of a CDP-diacylglycerol (CDP-DG). The resulting compound reacts with a glycerol 3-phosphate through a CDP-diacylglycerol-glycerol-3-phosphate 3-phosphatidyltransferase resulting in the release of cytidine monophosphate and phosphatidylglycerophosphate (PGP). PGP reacts with phosphatidylglycerophosphatase GEP4 resulting in the release of phosphatidylglycerol (PG). PG reacts with a CDP-DG through a cardiolipin synthase resulting in the release of CL and cytidine monophosphate. Cardiolipin remodelling begins with the removal of an acyl chain to form 1-monolysocardiolipin (1-MLCL) via the lipase Cld1p. This is followed by the enzyme Taz1p transferring an acyl chain from a phospholipid (e.g. phosphatidylcholine) to reform cardiolipin.

## Reactions
1. Hydrogen Ion + Glycerone phosphate + NADPH => NADP + Glycerol 3-phosphate
2. (2E)-Hexadecenoyl-CoA + Glycerol 3-phosphate => Coenzyme A + 1-palmitoylglycerol 3-phosphate; enzyme: Glycerol-3-phosphate O-acyltransferase (GPT2, SCT1)
3. Palmityl-CoA + 1-palmitoylglycerol 3-phosphate => Coenzyme A + PA(10:0/12:0); enzyme: oleoyl-CoA: lysophosphatidate acyltransferase (LOA1, ALE1, TGL4, SLC1, TGL5)
4. Transport: PA(10:0/12:0) [Endoplasmic Reticulum] => PA(10:0/12:0) [Mitochondrial Outer Membrane]; transporter: ERMES COMPLEX (MMM1, MDM12, MDM10, MDM34)
5. Transport: PA(10:0/12:0) [Mitochondrial Outer Membrane] => PA(10:0/12:0) [Inner Membrane]; transporter: Ups1/Mdm35p heterodimer (UPS1, MDM35)
6. PA(10:0/12:0) + Cytidine triphosphate + Hydrogen Ion => CDP-DG(10:0/12:0) + Pyrophosphate; enzyme: Phosphatidate cytidylyltransferase (CDS1, TAM41); EC 2.7.7.41
7. CDP-DG(10:0/12:0) + Glycerol 3-phosphate => Cytidine monophosphate + PGP(16:0/16:0) + Hydrogen Ion; enzyme: CDP-diacylglycerol--glycerol-3-phosphate 3-phosphatidyltransferase (PGS1); EC 2.7.8.5
8. Water + PGP(16:0/16:0) => PG(16:0/16:0) + Phosphate; enzyme: Phosphatidylglycerophosphatase GEP4, mitochondrial (GEP4); EC 3.1.3.27
9. PG(16:0/16:0) + CDP-DG(18:0/24:1(9Z)) => Cytidine monophosphate + Hydrogen Ion + CL(10:0/12:0/18:0/24:1(9Z)); enzyme: Cardiolipin synthase (CMP-forming) (CRD1); EC 2.7.8.41
10. CL(10:0/12:0/18:0/24:1(9Z)) => CL(10:0/12:0/18:0/24:1(9Z)) (the change is not specified)
11. CL(10:0/12:0/18:0/24:1(9Z)) => 1-MLCL(0:0/10:0/12:0/18:0); enzyme: lipase Cldp1 (CENPK1137D_3078)
12. 1-MLCL(0:0/10:0/12:0/18:0) => 2-MLCL(10:0/12:0/18:0/0:0)
13. 2-MLCL(10:0/12:0/18:0/0:0) => 2-MLCL(10:0/12:0/18:0/0:0) (the change is not specified)
14. 2-MLCL(10:0/12:0/18:0/0:0) => CL(10:0/12:0/18:0/24:1(9Z)); enzyme: transacylase Taz1p (CENPK1137D_1833)

## Proteins
Glycerol-3-phosphate O-acyltransferase 2 (GPT2, P36148); Glycerol-3-phosphate O-acyltransferase 1 (SCT1, P32784); acyl-CoA:lyso-phospholipid acyltransferase (ALE1, Q08548); Probable 1-acyl-sn-glycerol-3-phosphate acyltransferase (SLC1, P33333); Lipase 4 (TGL4, P36165); Lysophosphatidic acid:oleoyl-CoA acyltransferase 1 (LOA1, Q06508); Lipase 5 (TGL5, Q12043); CDP-diacylglycerol--glycerol-3-phosphate 3-phosphatidyltransferase (PGS1, P25578); Phosphatidate cytidylyltransferase, mitochondrial (TAM41, P53230); Phosphatidylglycerophosphatase GEP4, mitochondrial (GEP4, P38812); Protein UPS1, mitochondrial (UPS1, Q05776); Mitochondrial distribution and morphology protein 34 (MDM34, P53083); Phosphatidate cytidylyltransferase (CDS1, P38221); Mitochondrial distribution and morphology protein 35 (MDM35, O60200); Maintenance of mitochondrial morphology protein 1 (MMM1, P41800); Mitochondrial distribution and morphology protein 10 (MDM10, P18409); Mitochondrial distribution and morphology protein 12 (MDM12, Q92328); Cardiolipin synthase (CMP-forming) (CRD1, Q07560); lipase Cldp1 (CENPK1137D_3078, N1P9W4); transacylase Taz1p (CENPK1137D_1833, N1NWI7)

## Metabolites
(2E)-Hexadecenoyl-CoA; 1-MLCL(0:0/10:0/12:0/18:0); 1-palmitoylglycerol 3-phosphate; 2-MLCL(10:0/12:0/18:0/0:0); CDP-DG(10:0/12:0); CDP-DG(18:0/24:1(9Z)); CL(10:0/12:0/18:0/24:1(9Z)); Coenzyme A; Cytidine monophosphate; Cytidine triphosphate; Glycerol 3-phosphate; Glycerone phosphate; Hydrogen Ion; NADP; NADPH; PA(10:0/12:0); PG(16:0/16:0); PGP(16:0/16:0); Palmityl-CoA; Phosphate; Pyrophosphate; Water

## References
PMID 8196651, PMID 7961476, PMID 15210723, PMID 7476212, PMID 8789261, PMID 9169874, PMID 11544256, PMID 8196765, PMID 24374639, PMID 7608137, PMID 1332308, PMID 8972579, PMID 8203164